# Arginine and proline metabolism - Escherichia coli O127:H6 E2348/69 (EPEC)
KEGG pathway ecg00330
Organism: Escherichia coli O127:H6 E2348/69 (EPEC) (Prokaryotes > Bacteria > Enterobacteria > Escherichia)
Genes are placed on KEGG's reference pathway by orthology. The organism may not use every step.
Class: Metabolism > Amino acid metabolism

[Arginine succinyltransferase pathway, arginine => glutamate (module M00879, complete in this genome)]
(1) L-Arginine => N2-Succinyl-L-arginine. Succinyl-CoA + L-Arginine <=> CoA + N2-Succinyl-L-arginine (R00832, EC 2.3.1.109). Catalysed by arginine N-succinyltransferase: astA (E2348C_1875).
(2) N2-Succinyl-L-arginine => N2-Succinyl-L-ornithine. N2-Succinyl-L-arginine + 2 H2O <=> N2-Succinyl-L-ornithine + CO2 + 2 Ammonia (R04189, EC 3.5.3.23). Catalysed by succinylarginine dihydrolase: astB (E2348C_1873).
(3) N2-Succinyl-L-ornithine => N-Succinyl-L-glutamate 5-semialdehyde. N2-Succinyl-L-ornithine + 2-Oxoglutarate <=> N-Succinyl-L-glutamate 5-semialdehyde + L-Glutamate (R04217, EC 2.6.1.81). Catalysed by succinylornithine aminotransferase: astC (E2348C_1876).
(4) N-Succinyl-L-glutamate 5-semialdehyde => N-Succinyl-L-glutamate. N-Succinyl-L-glutamate 5-semialdehyde + NAD+ + H2O <=> N-Succinyl-L-glutamate + NADH + H+ (R05049, EC 1.2.1.71). Catalysed by succinylglutamic semialdehyde dehydrogenase: astD (E2348C_1874).
(5) N-Succinyl-L-glutamate => L-Glutamate. N-Succinyl-L-glutamate + H2O <=> L-Glutamate + Succinate (R00411, EC 3.5.1.96). Catalysed by succinylglutamate desuccinylase: astE (E2348C_1872).

[Polyamine biosynthesis, arginine => agmatine => putrescine => spermidine (module M00133, complete in this genome)]
(1) L-Arginine => Agmatine. L-Arginine <=> Agmatine + CO2 (R00566, EC 4.1.1.19). Catalysed by arginine decarboxylase: adiA (E2348C_4445); arginine decarboxylase: speA (E2348C_3191).
(2) Agmatine => Putrescine. Agmatine + H2O <=> Putrescine + Urea (R01157, EC 3.5.3.11). Catalysed by agmatinase: speB (E2348C_3189).
(3) New starting compound: S-Adenosyl-L-methionine => S-Adenosylmethioninamine. S-Adenosyl-L-methionine + H+ <=> S-Adenosylmethioninamine + CO2 (R00178, EC 4.1.1.50). Catalysed by S-adenosylmethionine decarboxylase: speD (E2348C_0123).
(4) S-Adenosylmethioninamine + Putrescine => Spermidine. S-Adenosylmethioninamine + Putrescine <=> 5'-Methylthioadenosine + Spermidine (R01920, EC 2.5.1.16). Catalysed by spermidine synthase: speE (E2348C_0124).

[Proline biosynthesis, glutamate => proline (module M00015, complete in this genome)]
(1) L-Glutamate => L-Glutamyl 5-phosphate. ATP + L-Glutamate <=> ADP + L-Glutamyl 5-phosphate (R00239, EC 2.7.2.11). Catalysed by glutamate 5-kinase: proB (E2348C_0235).
(2) L-Glutamyl 5-phosphate => L-Glutamate 5-semialdehyde. L-Glutamate 5-semialdehyde + Orthophosphate + NADP+ <=> L-Glutamyl 5-phosphate + NADPH + H+ (R03313, EC 1.2.1.41). Catalysed by glutamate-5-semialdehyde dehydrogenase: proA (E2348C_0236).
(3) L-Glutamate 5-semialdehyde <=> (S)-1-Pyrroline-5-carboxylate. L-Glutamate 5-semialdehyde <=> (S)-1-Pyrroline-5-carboxylate + H2O (R03314). Non-enzymatic.
(4) (S)-1-Pyrroline-5-carboxylate <=> L-Proline. L-Proline + NADP+ <=> (S)-1-Pyrroline-5-carboxylate + NADPH + H+ (R01251, EC 1.5.1.2). Catalysed by pyrroline-5-carboxylate reductase: proC (E2348C_0322).

[Proline degradation, proline => glutamate (module M00970, complete in this genome)]
(1) L-Proline => (S)-1-Pyrroline-5-carboxylate. L-Proline + Quinone <=> (S)-1-Pyrroline-5-carboxylate + Hydroquinone (R01253, EC 1.5.5.2). Catalysed by RHH-type transcriptional regulator, proline utilization regulon repressor / proline dehydrogenase / delta 1-pyrroline-5-carboxylate dehydrogenase: putA (E2348C_1065).
(2) (S)-1-Pyrroline-5-carboxylate <=> L-Glutamate 5-semialdehyde. L-Glutamate 5-semialdehyde <=> (S)-1-Pyrroline-5-carboxylate + H2O (R03314). Non-enzymatic.
(3) L-Glutamate 5-semialdehyde => L-Glutamate. L-Glutamate 5-semialdehyde + NADP+ + H2O <=> L-Glutamate + NADPH + H+ (R13148, EC 1.2.1.88). Catalysed by RHH-type transcriptional regulator, proline utilization regulon repressor / proline dehydrogenase / delta 1-pyrroline-5-carboxylate dehydrogenase: putA.

[Further reactions]
(S)-1-Pyrroline-5-carboxylate <=> L-Proline. L-Proline + NAD+ <=> (S)-1-Pyrroline-5-carboxylate + NADH + H+ (R01248, EC 1.5.1.2). Catalysed by pyrroline-5-carboxylate reductase: proC.
L-Ornithine => Putrescine. L-Ornithine <=> Putrescine + CO2 (R00670, EC 4.1.1.17). Catalysed by ornithine decarboxylase: speF (E2348C_0582), speC (E2348C_3218).
4-Aminobutyraldehyde => 4-Aminobutanoate. 4-Aminobutyraldehyde + NAD+ + H2O <=> 4-Aminobutanoate + NADH + H+ (R02549, EC 1.2.1.19). Catalysed by aminobutyraldehyde dehydrogenase: ydcW (E2348C_1584).
Putrescine => N-Acetylputrescine. Acetyl-CoA + Putrescine <=> CoA + N-Acetylputrescine (R01154, EC 2.3.1.57). Catalysed by diamine N-acetyltransferase: speG (E2348C_1668).
Putrescine => 4-Aminobutyraldehyde. Putrescine + 2-Oxoglutarate <=> 4-Aminobutyraldehyde + L-Glutamate (R01155, EC 2.6.1.82). Catalysed by putrescine aminotransferase: ygjG (E2348C_3366).
Creatinine => N-Methylhydantoin. Creatinine + H2O <=> N-Methylhydantoin + Ammonia (R02922, EC 3.5.4.21). Catalysed by cytosine/creatinine deaminase: codA (E2348C_0296).
L-Glutamate 5-semialdehyde => L-Glutamate. L-Glutamate 5-semialdehyde + NAD+ + H2O <=> L-Glutamate + NADH + H+ (R00245, EC 1.2.1.88). Catalysed by RHH-type transcriptional regulator, proline utilization regulon repressor / proline dehydrogenase / delta 1-pyrroline-5-carboxylate dehydrogenase: putA.
(S)-1-Pyrroline-5-carboxylate => L-Glutamate. (S)-1-Pyrroline-5-carboxylate + NAD+ + 2 H2O <=> L-Glutamate + NADH + H+ (R00707, EC 1.2.1.88). Catalysed by RHH-type transcriptional regulator, proline utilization regulon repressor / proline dehydrogenase / delta 1-pyrroline-5-carboxylate dehydrogenase: putA.
L-1-Pyrroline-3-hydroxy-5-carboxylate => Hydroxyproline. Hydroxyproline + NAD+ <=> L-1-Pyrroline-3-hydroxy-5-carboxylate + NADH + H+ (R03291, EC 1.5.1.2). Catalysed by pyrroline-5-carboxylate reductase: proC.
L-1-Pyrroline-3-hydroxy-5-carboxylate => Hydroxyproline. Hydroxyproline + NADP+ <=> L-1-Pyrroline-3-hydroxy-5-carboxylate + NADPH + H+ (R03293, EC 1.5.1.2). Catalysed by pyrroline-5-carboxylate reductase: proC.
L-4-Hydroxyglutamate semialdehyde => L-erythro-4-Hydroxyglutamate. L-erythro-4-Hydroxyglutamate + NADH + H+ <=> L-4-Hydroxyglutamate semialdehyde + NAD+ + H2O (R05051, EC 1.2.1.88). Catalysed by RHH-type transcriptional regulator, proline utilization regulon repressor / proline dehydrogenase / delta 1-pyrroline-5-carboxylate dehydrogenase: putA.
L-erythro-4-Hydroxyglutamate => (4R)-4-Hydroxy-2-oxoglutarate. L-erythro-4-Hydroxyglutamate + 2-Oxoglutarate <=> (4R)-4-Hydroxy-2-oxoglutarate + L-Glutamate (R05052, EC 2.6.1.1). Catalysed by aspartate aminotransferase: aspC (E2348C_0921).
L-1-Pyrroline-3-hydroxy-5-carboxylate => L-erythro-4-Hydroxyglutamate. L-1-Pyrroline-3-hydroxy-5-carboxylate + NAD+ + 2 H2O <=> L-erythro-4-Hydroxyglutamate + NADH + H+ (R04444, EC 1.2.1.88). Catalysed by RHH-type transcriptional regulator, proline utilization regulon repressor / proline dehydrogenase / delta 1-pyrroline-5-carboxylate dehydrogenase: putA.
L-1-Pyrroline-3-hydroxy-5-carboxylate => L-erythro-4-Hydroxyglutamate. L-1-Pyrroline-3-hydroxy-5-carboxylate + NADP+ + 2 H2O <=> L-erythro-4-Hydroxyglutamate + NADPH + H+ (R04445, EC 1.2.1.88). Catalysed by RHH-type transcriptional regulator, proline utilization regulon repressor / proline dehydrogenase / delta 1-pyrroline-5-carboxylate dehydrogenase: putA.

[Modules complete in this genome]
Polyamine biosynthesis, arginine => agmatine => putrescine => spermidine (M00133)
Proline biosynthesis, glutamate => proline (M00015)
Arginine succinyltransferase pathway, arginine => glutamate (M00879)
Proline degradation, proline => glutamate (M00970)
